# Starch and sucrose metabolism - Vibrio parahaemolyticus O1:Kuk FDA_R31
KEGG pathway vpf00500
Organism: Vibrio parahaemolyticus O1:Kuk FDA_R31 (Prokaryotes > Bacteria > other Gammaproteobacteria > Vibrio)
Derived from the reference map by orthology, which does not show that the pathway is active here.
Class: Metabolism > Carbohydrate metabolism

Glycogen biosynthesis, glucose-1P => glycogen/starch (module M00854, complete in this genome)
1) D-Glucose 1-phosphate => UDP-glucose. UTP + D-Glucose 1-phosphate <=> Diphosphate + UDP-glucose (R00289, EC 2.7.7.9). Catalysed by UTP--glucose-1-phosphate uridylyltransferase: M634_03185, M634_16090.
2) UDP-glucose => Amylose. Reaction R00292. No gene is listed for this step.
3) From the substrate of step 1: D-Glucose 1-phosphate => ADP-glucose. ATP + D-Glucose 1-phosphate <=> Diphosphate + ADP-glucose (R00948, EC 2.7.7.27). Catalysed by glucose-1-phosphate adenylyltransferase: glgC (M634_07115), glgC (M634_22130).
4) ADP-glucose => Amylose. ADP-glucose + Amylose <=> ADP + Amylose (R02421, EC 2.4.1.21). Catalysed by starch synthase: M634_07120.
5) Amylose <=> Starch (R02110, EC 2.4.1.18). Catalysed by 1,4-alpha-glucan branching enzyme: M634_17550.

Glycogen degradation, glycogen => glucose-6P (module M00855, complete in this genome)
1) Starch => D-Glucose 1-phosphate. Starch + Orthophosphate <=> Amylose + D-Glucose 1-phosphate (R02111, EC 2.4.1.1). Catalysed by glycogen phosphorylase: M634_17560; 4-alpha-glucanotransferase: M634_17555; pullulanase: M634_17650.
2) D-Glucose 1-phosphate <=> D-Glucose 6-phosphate (R08639, EC 5.4.2.2). Catalysed by phosphoglucomutase: M634_06205.

Further reactions
  Starch => Maltodextrin. Starch + n H2O <=> (n+1) Maltodextrin (R11261, EC 3.2.1.68). Catalysed by isoamylase: M634_17690.
  D-Glucose 6-phosphate <=> D-Fructose 6-phosphate (R00771, EC 5.3.1.9). Catalysed by glucose-6-phosphate isomerase: pgi (M634_00130).
  alpha,alpha'-Trehalose 6-phosphate => D-Glucose + D-Glucose 6-phosphate. H2O + alpha,alpha'-Trehalose 6-phosphate <=> D-Glucose + D-Glucose 6-phosphate (R00837, EC 3.2.1.93). Catalysed by trehalose-6-phosphate hydrolase: M634_05470.
  alpha,alpha-Trehalose => alpha,alpha'-Trehalose 6-phosphate. alpha,alpha-Trehalose + Protein N(pi)-phospho-L-histidine <=> alpha,alpha'-Trehalose 6-phosphate + Protein histidine (R02780, EC 2.7.1.201). Catalysed by sugar PTS system EIIA component: M634_05960; trehalose PTS system EIIBC or EIIBCA component: M634_05465.
  Cellobiose => 6-Phospho-beta-D-glucosyl-(1,4)-D-glucose. Protein N(pi)-phospho-L-histidine + Cellobiose <=> Protein histidine + 6-Phospho-beta-D-glucosyl-(1,4)-D-glucose (R11172, EC 2.7.1.205). Catalysed by cellobiose PTS system EIIA component: M634_15690; cellobiose PTS system EIIB component: M634_15700; cellobiose PTS system EIIC component: M634_15695.
  6-Phospho-beta-D-glucosyl-(1,4)-D-glucose => D-Glucose 6-phosphate + D-Glucose. 6-Phospho-beta-D-glucosyl-(1,4)-D-glucose + H2O <=> D-Glucose + D-Glucose 6-phosphate (R00839, EC 3.2.1.86). Catalysed by 6-phospho-beta-glucosidase: M634_15685, M634_17930; 6-phospho-beta-glucosidase: M634_19005.
  Starch <=> Dextrin + Maltose (R02112, EC 3.2.1.1). Catalysed by alpha-amylase: malS (M634_01790), M634_17540, M634_22905, M634_24225.
  Maltose => D-Glucose. Maltose + H2O <=> 2 D-Glucose (R00028, EC 3.2.1.20). Catalysed by alpha-glucosidase: M634_12585.
  Maltose => Maltose 6'-phosphate. Protein N(pi)-phospho-L-histidine + Maltose <=> Protein histidine + Maltose 6'-phosphate (R04111, EC 2.7.1.208). Catalysed by sugar PTS system EIIA component: M634_05960.
  Maltose => D-Glucose + Amylose. Amylose + n D-Glucose <=> n Maltose (R05196, EC 2.4.1.25). Catalysed by 4-alpha-glucanotransferase: M634_17555.
  Maltodextrin => Maltose. Maltodextrin + H2O <=> Maltose (R11262, EC 3.2.1.1). Catalysed by alpha-amylase: malS, M634_17540, M634_22905, M634_24225.
  Sucrose => D-Glucose + D-Fructose. Sucrose + H2O <=> D-Fructose + D-Glucose (R00801, EC 3.2.1.20). Catalysed by alpha-glucosidase: M634_12585.
  UDP-glucose => Cellulose. UDP-glucose + Cellulose <=> UDP + Cellulose (R02889, EC 2.4.1.12). Catalysed by cellulose synthase (UDP-forming): bcsA (M634_06040).

Compounds on the reference map, across all species
UDP-glucose; D-Glucose; D-Fructose 6-phosphate; Sucrose; D-Glucose 6-phosphate; D-Fructose; D-Glucose 1-phosphate; Cellobiose; Maltose; Isomaltose; Starch; Dextran; GDP-glucose; ADP-glucose; CDP-glucose; beta-D-Glucose 1-phosphate; alpha,alpha'-Trehalose 6-phosphate; Amylose; Dextrin; Cellulose; beta-D-Glucoside; 1,3-beta-D-Glucan; Cyclomaltodextrin; alpha,alpha-Trehalose; alpha-D-Glucose 1,6-bisphosphate; Levanbiose; Cellodextrin; Maltodextrin; Sucrose 6'-phosphate; Maltose 6'-phosphate; (2,1-beta-D-Fructosyl)n; 6-Phospho-beta-D-glucosyl-(1,4)-D-glucose; 3-Ketosucrose; Levan; 1-alpha-D-[(1->4)-alpha-D-Glucosyl](n-1)-alpha-D-glucopyranoside; Sucrose 6-phosphate; alpha-Maltose 1-phosphate

Modules complete in this genome
  Glycogen degradation, glycogen => glucose-6P (M00855)
  Glycogen biosynthesis, glucose-1P => glycogen/starch (M00854)

Related pathways
  Glycolysis / Gluconeogenesis; Amino sugar and nucleotide sugar metabolism
